Steroid hormone biosynthesis in Listeria monocytogenes serotype 1/2a str. 99-6370
Subsystem of 1196179.3 (emmamglass/PATHGENN), a genome-scale metabolic model of Listeria monocytogenes serotype 1/2a str. 99-6370. It holds 3 reactions and 2 genes.
The model file names no subsystems; reactions are grouped by the subsystem or pathway that their identifiers have in BiGG, VMH, KEGG or MetaCyc, so a group may be only a fragment of its pathway.
Gene identifiers with a prefix, such as lla:L176238, appear to be sequence matches in KEGG and can belong to other species.

reaction | equation | compartment | EC | gene rule | PMID
5alpha-pregnane-3,20-dione:NADP+ 5-oxidoreductase | 5alpha-Pregnane-3,20-dione + NADP <=> Progesterone + NADPH + H+ | cytosol | 1.3.1.22, 1.3.1.30 | lla:L176238 | -
5alpha-Dihydrodeoxycorticosterone:NADP+ 5-oxidoreductase | DOC + NADPH + H+ <=> Allopregnane-21-ol-3,20-dione + NADP | cytosol | 1.3.1.30 | lla:L176238 | -
Estrone 3-sulfate sulfohydrolase | Estrone 3-sulfate + H2O => Estrone + Sulfate + H+ | cytosol | 3.1.6.1, 3.1.6.2 | vir:X953_15095 | -